C_beijerinckii_13821 (DriesClose/Validation-PaRMMoSaHN): THRBIOSYN-GS
Organism: an organism or community that the file does not name
7 reactions and 6 genes.

1. ATP:L-aspartate 4-phosphotransferase, EC 2.7.2.4
   ATP + L-Aspartate <-> ADP + 4-Phospho-L-aspartate  (cytosol)
   Genes: EGBHEG_19725
   KEGG R00480; MetaNetX MNXR96085

2. L-Aspartate-4-semialdehyde:NADP+ oxidoreductase (phosphorylating), EC 1.2.1.11
   Phosphate + NADP + L-Aspartate4-semialdehyde <-> H+ + NADPH + 4-Phospho-L-aspartate  (cytosol)
   Genes: EGBHEG_00225 or EGBHEG_25425
   KEGG R02291; MetaNetX MNXR96039

3. L-Homoserine:NAD+ oxidoreductase, EC 1.1.1.3
   H+ + NADH + L-Aspartate4-semialdehyde -> NAD + L-Homoserine  (cytosol)
   Genes: EGBHEG_21650
   KEGG R01773; MetaNetX MNXR100735

4. ATP:L-homoserine O-phosphotransferase, EC 2.7.1.39
   ATP + L-Homoserine -> H+ + ADP + O-Phospho-L-homoserine  (cytosol)
   Genes: EGBHEG_20170
   KEGG R01771; MetaNetX MNXR100737

5. O-phospho-L-homoserine phosphate-lyase (adding water;L-threonine-forming), EC 4.2.3.1
   H2O + O-Phospho-L-homoserine <-> Phosphate + L-Threonine  (cytosol)
   Genes: EGBHEG_20165
   KEGG R01466; MetaNetX MNXR104846

6. L-Homoserine:NADP+ oxidoreductase, EC 1.1.1.3
   H+ + NADPH + L-Aspartate4-semialdehyde -> NADP + L-Homoserine  (cytosol)
   Genes: EGBHEG_21650
   KEGG R01775; MetaNetX MNXR100734

7. O-Phospho-4-hydroxy-L-threonine phospho-lyase (adding water), EC 4.2.3.1
   H2O + 4-(Phosphonooxy)-threonine <-> Phosphate + 4-Hydroxy-L-threonine  (cytosol)
   Genes: EGBHEG_20165
   KEGG R05086; MetaNetX MNXR95024